One subsystem of YT_bin_6_pep (JianfengLiu1/Biohydrogen_GEMs_iMeta), a genome-scale metabolic model of an organism or community that the file does not name: 6 reactions and 6 genes.
The model file names no subsystems; reactions are grouped by the subsystem or pathway that their identifiers have in BiGG, VMH, KEGG or MetaCyc, so a group may be only a fragment of its pathway.

1. Beta-glucosidase, EC 3.2.1.21, 3.2.1.74
   Cellobiose + H2O ⇌ 2 D-Glucose  (cytosol)
   Genes: YT_bin_6_GM000886 or YT_bin_6_GM001233 or YT_bin_6_GM001320

2. Maltose 6  phosphate glucosidase, EC 3.2.1.122
   H2O + Maltose 6'-phosphate ⇌ D-Glucose 6-phosphate + D-Glucose  (cytosol)

3. Glycogen synthase  ADPGlc   4 units
   4 ADPglucose → 4 ADP + Glycogen 4 units linear glucan + 4 H+  (cytosol)

4. Glycogen phosphorylase  4 units
   Glycogen 4 units linear glucan + 4 Phosphate → 4 D-Glucose 1-phosphate  (cytosol)

5. Alpha glucosidase, EC 3.2.1.20
   H2O + Maltose → 2 D-Glucose  (cytosol)
   Genes: YT_bin_6_GM000546 or YT_bin_6_GM001300

6. MNXR86162
   Maltose + Phosphate → H2O + Maltose 6'-phosphate  (cytosol)
   Genes: YT_bin_6_GM000250

Genes: YT_bin_6_GM000886, YT_bin_6_GM001233, YT_bin_6_GM001320, YT_bin_6_GM000546, YT_bin_6_GM001300, YT_bin_6_GM000250

Subsystem: Starch and sucrose metabolism